One subsystem of AGORA2 Staphylococcus aureus subsp aureus CIG1750, a genome-scale metabolic model of Staphylococcus aureus subsp aureus CIG1750, version 2.01: 9 reactions and 8 genes.

1. acetyl-CoA C-acyltransferase (butanoyl-CoA) (r), EC 2.3.1.16
   Acetyl-CoA + Butanoyl-CoA <-> 3-Oxohexanoyl-CoA + CoA  (cytosol)
   Genes: (DH54_RS08920 or DH54_RS14905 or DH54_RS09940) or (DH54_RS09940 or DH54_RS14905)
   MetaNetX MNXR343

2. acetyl-CoA C-acyltransferase (hexanoyl-CoA) (r), EC 2.3.1.16
   Acetyl-CoA + Hexanoyl-CoA (n-C6:0CoA) <-> 3-Oxooctanoyl-CoA + CoA  (cytosol)
   Genes: DH54_RS09940 or DH54_RS14905 or DH54_RS08920
   MetaNetX MNXR344

3. acetyl-CoA C-acyltransferase (octanoyl-CoA) (r), EC 2.3.1.16
   Acetyl-CoA + Octanoyl-CoA (n-C8:0CoA) <-> 3-Oxodecanoyl-CoA + CoA  (cytosol)
   Genes: DH54_RS08920 or DH54_RS14905 or DH54_RS09940
   MetaNetX MNXR345

4. acetyl-CoA C-acyltransferase (decanoyl-CoA) (r), EC 2.3.1.16
   Acetyl-CoA + Decanoyl-CoA (n-C10:0CoA) <-> 3-Oxododecanoyl-CoA + CoA  (cytosol)
   Genes: DH54_RS09940 or DH54_RS14905 or DH54_RS08920
   MetaNetX MNXR346

5. acetyl-CoA C-acyltransferase (dodecanoyl-CoA) (r), EC 2.3.1.16
   Acetyl-CoA + Dodecanoyl-CoA (n-C12:0CoA) <-> 3-Oxotetradecanoyl-CoA + CoA  (cytosol)
   Genes: DH54_RS09940 or DH54_RS08920 or DH54_RS14905
   MetaNetX MNXR347

6. acetyl-CoA C-acyltransferase (tetradecanoyl-CoA) (r), EC 2.3.1.16
   Acetyl-CoA + Tetradecanoyl-CoA (n-C14:0CoA) <-> 3-oxopalmitoyl-CoA(4-) + CoA  (cytosol)
   Genes: DH54_RS09940 or DH54_RS08920 or DH54_RS14905
   MetaNetX MNXR348

7. Acetyl Coenzyme A Carboxylase, EC 6.4.1.2
   Acetyl-CoA + ATP + Bicarbonate -> ADP + H+ + Malonyl-CoA + phosphate  (cytosol)
   Genes: DH54_RS15875 or DH54_RS15880
   Rhea 11311; KEGG R00742; MetaNetX MNXR95219

8. Malonyl Coenzyme A-Acp Transacylase, EC 2.3.1.85
   acyl carrier protein + Malonyl-CoA <-> CoA + Malonyl-[acyl-carrier protein]  (cytosol)
   Genes: DH54_RS13125
   MetaNetX MNXR35619

9. Acetyl Coenzyme A Acp Transacylase, EC 2.3.1.38
   acyl carrier protein + Acetyl-CoA <-> Acetyl-ACP + CoA  (cytosol)
   Genes: DH54_RS11655 and DH54_RS11660
   MetaNetX MNXR35617

Subsystem: Fatty acid oxidation